One subsystem of blankName (saracardoso/Metabolic_Models), a genome-scale metabolic model of Homo sapiens: 11 reactions and 8 genes.

- hydroxide + monodehydroascorbate → dehydroascorbic acid + H2O in the cytosol. MAR06393, no gene assigned. PMID 11160563.
- ascorbate + lipoic acid ⇌ dehydroascorbic acid + dihydrolipoate in the cytosol. MAR06394 (EC 1.8.5.-), no gene assigned. PMID 11160563.
- dehydroascorbic acid + H+ + NADPH → ascorbate + NADP+ in the cytosol. MAR06396, encoded by GLRX2 or GLRX. Closed in the default model.
- ascorbate + 2 H+ + 2 O2- → dehydroascorbic acid + 2 H2O2 in the cytosol. MAR08619, no gene assigned. Closed in the default model.
- dehydroascorbic acid + 2 GSH → ascorbate + GSSG in the cytosol. MAR08620, no gene assigned. Closed in the default model.
- dehydroascorbic acid + H2O → 2,3-diketo-L-gulonate in the cytosol. MAR08621, no gene assigned. Closed in the default model.
- 2,3-diketo-L-gulonate + H2O2 → 2 H+ + oxalate + threonate in the cytosol. MAR08624, no gene assigned. Closed in the default model.
- D-glucurono-6,3-lactone + H2O ⇌ glucuronate + H+ in the endoplasmic reticulum. MAR08345, no gene assigned.
- H2O + L-gulono-1,4-lactone → H+ + L-gulonate in the endoplasmic reticulum. MAR08346, encoded by RGN. Closed in the default model.
- D-glucurono-6,3-lactone + H+ + NADPH → L-gulono-1,4-lactone + NADP+ in the cytosol. MAR08348, no gene assigned. Closed in the default model.
- D-glucurono-6,3-lactone + 2 H2O + NAD+ → D-glucarate + 3 H+ + NADH in the cytosol. MAR08349 (EC 1.2.1.3), encoded by ALDH3A2 or ALDH2 or ALDH1B1 or ALDH9A1 or ALDH7A1.

Genes: GLRX2, GLRX, RGN, ALDH3A2, ALDH2, ALDH1B1, ALDH9A1, ALDH7A1

Subsystem: Ascorbate and aldarate metabolism